One subsystem of PlantCoreMetabolism v1.3.0 (cropsinsilico/tissue-specific-FBA-models), a genome-scale metabolic model of Zea mays: 20 reactions and 5 genes.

1. LEUCINE--TRNA-LIGASE-RXN:Leucine--tRNA ligase, EC 6.1.1.4
   LEU_tRNAs + 0.35 aATP + 0.65 ATP + L-Leucine + H+ -> 0.35 aPPI + Charged LEU tRNAs + 0.65 PPi + AMP  (cytoplasm)

2. ASPARTATE--TRNA-LIGASE-RXN:Aspartate--tRNA ligase, EC 6.1.1.12
   H+ + 0.65 ATP + ASP_tRNAs + 0.35 aATP + L-ASPARTATE -> 0.35 aPPI + 0.65 PPi + AMP + Charged ASP tRNAs  (cytoplasm)

3. GLUTAMINE--TRNA-LIGASE-RXN:Glutamine--tRNA ligase, EC 6.1.1.18
   H+ + 0.35 aATP + L-Glutamine + 0.65 ATP + GLN_tRNAs -> AMP + 0.65 PPi + Charged GLN tRNAs + 0.35 aPPI  (cytoplasm)

4. GLURS-RXN:Glutamate--tRNA ligase, EC 6.1.1.17
   GLT_tRNAs + 0.35 aATP + 0.65 ATP + L-Glutamate + H+ -> 0.35 aPPI + Charged GLT tRNAs + AMP + 0.65 PPi  (cytoplasm)

5. TRYTOPHAN--TRNA-LIGASE-RXN:Tryptophan--tRNA ligase, EC 6.1.1.4
   0.35 aATP + 0.65 ATP + Charged TRP tRNAs + L-Tryptophan -> H+ + AMP + 0.65 PPi + Charged TRP tRNAs + 0.35 aPPI  (cytoplasm)

6. SERINE--TRNA-LIGASE-RXN:Serine--tRNA ligase, EC 6.1.1.11
   H+ + 0.35 aATP + SER_tRNAs + 0.65 ATP + L-Serine -> 0.35 aPPI + AMP + 0.65 PPi + Charged SER tRNAs  (cytoplasm)

7. HISTIDINE--TRNA-LIGASE-RXN:Histidine--tRNA ligase, EC 6.1.1.21
   0.65 ATP + L-Histidine + HIS_tRNAs + 0.35 aATP + H+ -> AMP + 0.65 PPi + 0.35 aPPI + Charged HIS tRNAs  (cytoplasm)

8. THREONINE--TRNA-LIGASE-RXN:Threonine--tRNA ligase, EC 6.1.1.3
   L-Threonine + THR_tRNAs + H+ + 0.65 ATP + 0.35 aATP -> 0.65 PPi + Charged THR tRNAs + AMP + 0.35 aPPI  (cytoplasm)

9. CYSTEINE--TRNA-LIGASE-RXN:Cysteine--tRNA ligase, EC 6.1.1.4
   Charged CYS tRNAs + 0.35 aATP + 0.65 ATP + L-Cysteine -> H+ + AMP + 0.65 PPi + Charged CYS tRNAs + 0.35 aPPI  (cytoplasm)

10. LYSINE--TRNA-LIGASE-RXN:Lysine--tRNA ligase, EC 6.1.1.6
   H+ + L-Lysine + 0.35 aATP + 0.65 ATP + LYS_tRNAs -> 0.35 aPPI + 0.65 PPi + AMP + Charged LYS tRNAs  (cytoplasm)

11. ISOLEUCINE--TRNA-LIGASE-RXN:Isoleucine--tRNA ligase, EC 6.1.1.5
   H+ + 0.35 aATP + L-Isoleucine + 0.65 ATP + ILE_tRNAs -> 0.35 aPPI + AMP + 0.65 PPi + Charged ILE tRNAs  (cytoplasm)

12. GLYCINE--TRNA-LIGASE-RXN:Glycine--tRNA ligase, EC 6.1.1.14
   H+ + 0.65 ATP + 0.35 aATP + GLY_tRNAs + Glycine -> Charged GLY tRNAs + 0.65 PPi + AMP + 0.35 aPPI  (cytoplasm)

13. ALANINE--TRNA-LIGASE-RXN:Alanine--tRNA ligase, EC 6.1.1.7
   H+ + 0.65 ATP + ALA_tRNAs + L-ALPHA-ALANINE + 0.35 aATP -> 0.35 aPPI + Charged ALA tRNAs + AMP + 0.65 PPi  (cytoplasm)

14. PHENYLALANINE--TRNA-LIGASE-RXN:Phenylalanine--tRNA ligase, EC 6.1.1.20
   L-Phenylalanine + PHE_tRNAs + 0.35 aATP + 0.65 ATP + H+ -> Charged PHE tRNAs + 0.65 PPi + AMP + 0.35 aPPI  (cytoplasm)

15. TYROSINE--TRNA-LIGASE-RXN:Tyrosine--tRNA ligase, EC 6.1.1.1
   H+ + 0.65 ATP + 0.35 aATP + L-Tyrosine + TYR_tRNAs -> 0.35 aPPI + 0.65 PPi + AMP + Charged TYR tRNAs  (cytoplasm)

16. VALINE--TRNA-LIGASE-RXN:Valine--tRNA ligase, EC 6.1.1.9
   H+ + 0.35 aATP + 0.65 ATP + VAL_tRNAs + L-Valine -> 0.35 aPPI + AMP + 0.65 PPi + Charged VAL tRNAs  (cytoplasm)
   Genes: Zm00001d009730 or Zm00001d007905 or Zm00001d006296 or Zm00001d024492 or Zm00001d024493

17. METHIONINE--TRNA-LIGASE-RXN:Methionine--tRNA ligase, EC 6.1.1.10
   L-Methionine + 0.35 aATP + 0.65 ATP + MET_tRNAs + H+ -> 0.65 PPi + Charged MET tRNAs + AMP + 0.35 aPPI  (cytoplasm)

18. PROLINE--TRNA-LIGASE-RXN:Proline--tRNA ligase, EC 6.1.1.4
   L-Proline + 0.35 aATP + 0.65 ATP + Charged PRO tRNAs -> 0.35 aPPI + H+ + AMP + Charged PRO tRNAs + 0.65 PPi  (cytoplasm)

19. ASPARAGINE--TRNA-LIGASE-RXN:Asparagine--tRNA ligase, EC 6.1.1.22
   L-Asparagine + H+ + 0.35 aATP + 0.65 ATP + ASN_tRNAs -> Charged ASN tRNAs + AMP + 0.65 PPi + 0.35 aPPI  (cytoplasm)

20. ARGININE--TRNA-LIGASE-RXN:Arginine--tRNA ligase, EC 6.1.1.19
   0.65 ATP + L-Arginine + ARG_tRNAs + 0.35 aATP + H+ -> 0.65 PPi + Charged ARG tRNAs + AMP + 0.35 aPPI  (cytoplasm)

Subsystem: tRNAchargingpathway